acrylate degradation in an organism or community that the file does not name
Subsystem of Pelethosoma_sp944332155_corn_gapFilled_adapted (ParkinsonLab/Chicken_microbiome), a genome-scale metabolic model of an organism or community that the file does not name. It holds 3 reactions and 1 gene.

1. 3-Oxopropanoate:NAD+ oxidoreductase (decarboxylating, CoA-acetylating) (rxn00501_c0), EC 1.2.1.18
   NAD + CoA + 3-Oxopropanoate => CO2 + NADH + Acetyl-CoA  (cytosol)
   Genes: k141_42_3164_1737
   KEGG R00705; MetaNetX MNXR101665

2. 3-Oxopropanoate:NADP+ oxidoreductase (decarboxylating, CoA-acetylating) (rxn00502_c0), EC 1.2.1.18
   NADP + CoA + 3-Oxopropanoate => CO2 + NADPH + Acetyl-CoA  (cytosol)
   Genes: k141_42_3164_1737
   KEGG R00706; MetaNetX MNXR106650

3. 3-oxopropanoate:NADP+ oxidoreductase (CoA-malonylating) (rxn00532_c0), EC 1.2.1.18
   NADP + CoA + 3-Oxopropanoate <=> H+ + NADPH + Malonyl-CoA  (cytosol)
   Genes: k141_42_3164_1737
   KEGG R00740; MetaNetX MNXR106663